KBase model GCF_000013105.1: Pentose phosphate pathway
Organism: Moorella thermoacetica ATCC 39073
11 reactions and 11 genes.
The model file names no subsystems; reactions are grouped by the subsystem or pathway that their identifiers have in BiGG, VMH, KEGG or MetaCyc, so a group may be only a fragment of its pathway.

1. ATP:2-dehydro-3-deoxy-D-gluconate 6-phosphotransferase, EC 2.7.1.178, 2.7.1.45
   ATP + 2-keto-3-deoxygluconate <=> ADP + H+ + 2-Keto-3-deoxy-6-phosphogluconate  (cytosol)
   Genes: Moth_0419
   KEGG R01541

2. 2-dehydro-3-deoxy-D-gluconate-6-phosphate D-glyceraldehyde-3-phosphate-lyase, EC 4.1.2.-, 4.1.2.14
   2-Keto-3-deoxy-6-phosphogluconate <=> Pyruvate + Glyceraldehyde3-phosphate  (cytosol)
   Genes: Moth_0420
   KEGG R05605

3. sedoheptulose-7-phosphate:D-glyceraldehyde-3-phosphate glyceronetransferase, EC 2.2.1.2
   Glyceraldehyde3-phosphate + Sedoheptulose7-phosphate <=> D-fructose-6-phosphate + D-Erythrose4-phosphate  (cytosol)
   Genes: Moth_2403
   KEGG R08575

4. Sedoheptulose-7-phosphate:D-glyceraldehyde-3-phosphate glycolaldehyde transferase, EC 2.2.1.1
   Glyceraldehyde3-phosphate + Sedoheptulose7-phosphate <=> ribose-5-phosphate + D-Xylulose5-phosphate  (cytosol)
   Genes: Moth_0237 or Moth_0236
   KEGG R01641

5. D-ribose-5-phosphate aldose-ketose-isomerase, EC 5.3.1.6
   ribose-5-phosphate <=> D-Ribulose5-phosphate  (cytosol)
   Genes: Moth_2392
   KEGG R01056

6. D-Ribulose-5-phosphate 3-epimerase, EC 5.1.3.1
   D-Ribulose5-phosphate <=> D-Xylulose5-phosphate  (cytosol)
   Genes: Moth_0914
   KEGG R01529

7. ATP:D-ribose-5-phosphate diphosphotransferase, EC 2.7.6.1
   ATP + ribose-5-phosphate <=> AMP + H+ + PRPP  (cytosol)
   Genes: Moth_0076
   KEGG R01049

8. D-Ribose 1,5-phosphomutase, EC 5.4.2.2, 5.4.2.7
   Ribose 1-phosphate <=> ribose-5-phosphate  (cytosol)
   Genes: Moth_1500
   KEGG R01057

9. 2-Deoxy-D-ribose 1-phosphate 1,5-phosphomutase, EC 5.4.2.7
   deoxyribose-1-phosphate <=> deoxyribose-5-phosphate  (cytosol)
   Genes: Moth_1500
   KEGG R02749

10. 6-Phospho-D-gluconate:NADP+ 2-oxidoreductase (decarboxylating), EC 1.1.1.351, 1.1.1.44
   NADP + 6-Phospho-D-gluconate => NADPH + CO2 + D-Ribulose5-phosphate  (cytosol)
   Genes: Moth_1283
   KEGG R01528

11. beta-D-Glucose-6-phosphate:NADP+ 1-oxoreductase, EC 1.1.1.49
   NADP + beta-D-Glucose 6-phosphate <=> NADPH + H+ + 6-phospho-D-glucono-1-5-lactone  (cytosol)
   Genes: Moth_2302
   KEGG R02736

Genes: Moth_0420, Moth_2392, Moth_0419, Moth_0914, Moth_2403, Moth_1500, Moth_0076, Moth_1283, Moth_0237, Moth_0236, Moth_2302